Tetrahydrobiopterin metabolism in Salmonella enterica subsp enterica serovar Typhimurium str STm6
Subsystem of AGORA2 Salmonella enterica subsp enterica serovar Typhimurium str STm6, a genome-scale metabolic model of Salmonella enterica subsp enterica serovar Typhimurium str STm6, version 2.01. It holds 3 reactions and 2 genes.

reaction | equation | compartment | EC | gene rule | PMID
DHPR: 6, 7-Dihydropteridine Reductase | 6,7-dihydrobiopterin + H+ + NADH -> NAD+ + 5,6,7,8-tetrahydrobiopterin | cytosol | 1.5.1.34 | B575_RS50075 | -
GTPCI: GTP Cyclohydrolase I | GTP + H2O -> 7,8-dihydroneopterin 3-triphosphate(4-) + Formate + H+ | cytosol | 3.5.4.16 | B575_RS44440 | -
r0398: NADPH:6, 7-Dihydropteridine Oxidoreductase Ec:1.5.1.34 | 6,7-dihydrobiopterin + H+ + NADPH -> NADP+ + 5,6,7,8-tetrahydrobiopterin | cytosol | - | B575_RS50075 | -